One subsystem of Path2Models BMID000000142469, a genome-scale metabolic model of Chlamydia psittaci M56: 9 reactions and 7 genes.
The model assigns no subsystems; reactions are grouped by the KEGG pathway of their KEGG reaction, so a group may be only a fragment of its pathway. Arrows are two-way because the pipeline did not curate directions.

- H(+) + ATP + alpha-D-glucose 1-phosphate(2-) ⇌ diphosphate(3-) + ADP-D-glucose in the intracellular. ATP:alpha-D-glucose-1-phosphate adenylyltransferase (EC 2.7.7.27), encoded by B602_0148.
- H(+) + diphosphate(3-) + UDP-N-acetyl-alpha-D-glucosamine(2-) ⇌ H(+) + UTP (3-) + N-acetyl-alpha-D-glucosamine 1-phosphate(2-) in the intracellular. UTP:N-acetyl-alpha-D-glucosamine-1-phosphate uridylyltransferase (EC 2.7.7.23), encoded by B602_0979.
- alpha-D-glucosamine 1-phosphate(1-) ⇌ 2-ammonio-2-deoxy-D-glucopyranose 6-phosphate(1-) in the intracellular. D-Glucosamine 1-phosphate 1,6-phosphomutase (EC 5.4.2.10, 5.4.2.2), encoded by B602_0846.
- L-glutamine zwitterion + beta-D-fructofuranose 6-phosphate(2-) ⇌ 2-ammonio-2-deoxy-D-glucopyranose 6-phosphate(1-) + L-glutamate in the intracellular. L-glutamine:D-fructose-6-phosphate isomerase (deaminating) (EC 2.6.1.16), encoded by B602_0845.
- H2O + 2-ammonio-2-deoxy-D-glucopyranose 6-phosphate(1-) ⇌ NH4(+) + beta-D-fructofuranose 6-phosphate(2-) in the intracellular. D-glucosamine-6-phosphate aminohydrolase (ketol isomerizing) (EC 3.5.99.6), encoded by B602_0845.
- beta-D-fructofuranose 6-phosphate(2-) ⇌ alpha-D-glucose 6-phosphate(2-) in the intracellular. alpha-D-Glucose 6-phosphate ketol-isomerase (EC 5.3.1.9), encoded by B602_0788.
- UDP-N-acetyl-alpha-D-glucosamine(2-) + phosphoenolpyruvate ⇌ UDP-N-acetyl-3-O-(1-carboxylatovinyl)-alpha-D-glucosamine + phosphate in the intracellular. Phosphoenolpyruvate:UDP-N-acetyl-D-glucosamine 1-carboxyvinyl-transferase (EC 2.5.1.7), encoded by B602_0193.
- H(+) + NADH(2-) + UDP-N-acetyl-3-O-(1-carboxylatovinyl)-alpha-D-glucosamine ⇌ UDP-N-acetyl-alpha-D-muramate + NAD(+) in the intracellular. UDP-N-acetylmuramate:NADP+ oxidoreductase (EC 1.1.1.158), encoded by B602_0829.
- H(+) + UDP-N-acetyl-3-O-(1-carboxylatovinyl)-alpha-D-glucosamine + NADPH ⇌ NADP(+) + UDP-N-acetyl-alpha-D-muramate in the intracellular. UDP-N-acetylmuramate:NADP+ oxidoreductase (EC 1.1.1.158), encoded by B602_0829.

Subsystem: Amino sugar and nucleotide sugar metabolism